# Nucleotide metabolism - Francisella tularensis subsp. holarctica F92
KEGG pathway fts01232
Organism: Francisella tularensis subsp. holarctica F92 (Prokaryotes > Bacteria > other Gammaproteobacteria > Francisella)
Genes are placed on KEGG's reference pathway by orthology. The organism may not use every step.
Only part of this genome's gene assignments is listed here.
Class: Pathway map

[Guanine ribonucleotide biosynthesis, IMP => GDP,GTP (module M00050, complete in this genome)]
1) IMP => Xanthosine 5'-phosphate. IMP + NAD+ + H2O <=> Xanthosine 5'-phosphate + NADH + H+ (R01130, EC 1.1.1.205). Catalysed by IMP dehydrogenase: F92_08210.
2) Xanthosine 5'-phosphate => GMP. ATP + Xanthosine 5'-phosphate + Ammonia <=> AMP + Diphosphate + GMP (R01230, EC 6.3.5.2). Catalysed by GMP synthase (glutamine-hydrolysing): guaA (F92_05915). Alternatively: ATP + Xanthosine 5'-phosphate + L-Glutamine + H2O <=> AMP + Diphosphate + GMP + L-Glutamate (R01231, EC 6.3.5.2). Catalysed by GMP synthase (glutamine-hydrolysing): guaA.
3) GMP <=> GDP. ATP + GMP <=> ADP + GDP (R00332, EC 2.7.4.8). Catalysed by guanylate kinase: gmk (F92_07765).
4) GDP <=> GTP. ATP + GDP <=> ADP + GTP (R00330, EC 2.7.4.6). Catalysed by nucleoside-diphosphate kinase: ndk (F92_07260).

[Pyrimidine ribonucleotide biosynthesis, UMP => UDP/UTP,CDP/CTP (module M00052, complete in this genome)]
1) UMP <=> UDP. ATP + UMP <=> ADP + UDP (R00158, EC 2.7.4.22). Catalysed by uridylate kinase: pyrH (F92_01255).
2) UDP <=> UTP. ATP + UDP <=> ADP + UTP (R00156, EC 2.7.4.6). Catalysed by nucleoside-diphosphate kinase: ndk.
3) UTP => CTP. ATP + UTP + Ammonia <=> ADP + Orthophosphate + CTP (R00571, EC 6.3.4.2). Catalysed by CTP synthase: pyrG (F92_07265). Alternatively: ATP + UTP + L-Glutamine + H2O <=> ADP + Orthophosphate + CTP + L-Glutamate (R00573, EC 6.3.4.2). Catalysed by CTP synthase: pyrG.
4) CTP <=> CDP. ATP + CDP <=> ADP + CTP (R00570, EC 2.7.4.6). Catalysed by nucleoside-diphosphate kinase: ndk.

[Adenine ribonucleotide biosynthesis, IMP => ADP,ATP (module M00049, complete in this genome)]
1) IMP => N6-(1,2-Dicarboxyethyl)-AMP. GTP + IMP + L-Aspartate <=> GDP + Orthophosphate + N6-(1,2-Dicarboxyethyl)-AMP (R01135, EC 6.3.4.4). Catalysed by adenylosuccinate synthase: F92_10690.
2) N6-(1,2-Dicarboxyethyl)-AMP => AMP. N6-(1,2-Dicarboxyethyl)-AMP <=> Fumarate + AMP (R01083, EC 4.3.2.2). Catalysed by adenylosuccinate lyase: F92_10225.
3) AMP <=> ADP. ATP + AMP <=> 2 ADP (R00127, EC 2.7.4.3). Catalysed by adenylate kinase: adk (F92_04380).
4) ADP <=> ATP. ATP + NDP <=> ADP + Nucleoside triphosphate (R00331, EC 2.7.4.6). Catalysed by nucleoside-diphosphate kinase: ndk.

[Deoxyribonucleotide biosynthesis, ADP/GDP/CDP/UDP => dATP/dGTP/dCTP/dUTP (module M00053, partly present)]
1) ADP => dADP. dADP + Thioredoxin disulfide + H2O <=> Thioredoxin + ADP (R02017, EC 1.17.4.1). Catalysed by ribonucleoside-diphosphate reductase beta chain: F92_05430.
2) dADP <=> dATP. ATP + dADP <=> ADP + dATP (R01137, EC 2.7.4.6). Catalysed by nucleoside-diphosphate kinase: ndk.
3) New starting compound: GDP => dGDP. dGDP + Thioredoxin disulfide + H2O <=> GDP + Thioredoxin (R02019, EC 1.17.4.1). Catalysed by ribonucleoside-diphosphate reductase beta chain: F92_05430.
4) dGDP <=> dGTP. ATP + dGDP <=> ADP + dGTP (R01857, EC 2.7.4.6). Catalysed by nucleoside-diphosphate kinase: ndk.
5) New starting compound: CDP => dCDP. dCDP + Thioredoxin disulfide + H2O <=> Thioredoxin + CDP (R02024, EC 1.17.4.1). Catalysed by ribonucleoside-diphosphate reductase beta chain: F92_05430.
6) dCDP <=> dCTP. ATP + dCDP <=> ADP + dCTP (R02326, EC 2.7.4.6). Catalysed by nucleoside-diphosphate kinase: ndk.
7) New starting compound: UDP <=> dUDP. dUDP + Thioredoxin disulfide + H2O <=> Thioredoxin + UDP (R02018, EC 1.17.4.1). Catalysed by ribonucleoside-diphosphate reductase beta chain: F92_05430.
8) dUDP <=> dUTP. ATP + dUDP <=> ADP + dUTP (R02331, EC 2.7.4.6). Catalysed by nucleoside-diphosphate kinase: ndk.

[Pyrimidine deoxyribonucleotide biosynthesis, UDP => dTTP (module M00938, partly present)]
1) UDP <=> dUDP. Reaction R02018 (F92_05430), as in step 7 of module M00053.
2) dUDP <=> dUTP. Reaction R02331 (ndk), as in step 8 of module M00053.
3) dUTP => dUMP. dUTP + H2O <=> dUMP + Diphosphate (R02100, EC 3.6.1.23). Catalysed by dUTP diphosphatase: dut (F92_01275).
4) dUMP => dTMP. dUMP + 5,10-Methylenetetrahydrofolate <=> Dihydrofolate + dTMP (R02101, EC 2.1.1.45). Catalysed by thymidylate synthase: thyA (F92_03925).
5) dTMP => dTDP. ATP + dTMP <=> ADP + dTDP (R02094, EC 2.7.4.9). Catalysed by dTMP kinase: tmk (F92_09195).
6) dTDP <=> dTTP. ATP + dTDP <=> ADP + dTTP (R02093, EC 2.7.4.6). Catalysed by nucleoside-diphosphate kinase: ndk.

[Further reactions]
* Adenosine => Inosine. Adenosine + H2O <=> Inosine + Ammonia (R01560, EC 3.5.4.4). Catalysed by adenosine deaminase: F92_07740; purine-nucleoside/S-methyl-5'-thioadenosine phosphorylase / adenosine deaminase: F92_04840.
* Inosine <=> Hypoxanthine. Inosine + Orthophosphate <=> Hypoxanthine + alpha-D-Ribose 1-phosphate (R01863, EC 2.4.2.1). Catalysed by purine-nucleoside phosphorylase: F92_08135; purine-nucleoside/S-methyl-5'-thioadenosine phosphorylase / adenosine deaminase: F92_04840.
* Guanosine <=> Guanine. Guanosine + Orthophosphate <=> Guanine + alpha-D-Ribose 1-phosphate (R02147, EC 2.4.2.1). Catalysed by purine-nucleoside phosphorylase: F92_08135; purine-nucleoside/S-methyl-5'-thioadenosine phosphorylase / adenosine deaminase: F92_04840.
* Adenine <=> AMP. AMP + Diphosphate <=> Adenine + 5-Phospho-alpha-D-ribose 1-diphosphate (R00190, EC 2.4.2.7). Catalysed by adenine phosphoribosyltransferase: F92_09875.
* Hypoxanthine => IMP. IMP + Diphosphate <=> Hypoxanthine + 5-Phospho-alpha-D-ribose 1-diphosphate (R01132, EC 2.4.2.8). Catalysed by hypoxanthine phosphoribosyltransferase: F92_10695.
* dGTP => Deoxyguanosine. dGTP + H2O <=> Deoxyguanosine + Triphosphate (R01856, EC 3.1.5.1). Catalysed by dGTPase: F92_08330.
* Deoxyguanosine <=> Guanine. Deoxyguanosine + Orthophosphate <=> Guanine + 2-Deoxy-D-ribose 1-phosphate (R01969, EC 2.4.2.1). Catalysed by purine-nucleoside phosphorylase: F92_08135.
* Guanine => GMP. GMP + Diphosphate <=> Guanine + 5-Phospho-alpha-D-ribose 1-diphosphate (R01229, EC 2.4.2.8). Catalysed by hypoxanthine phosphoribosyltransferase: F92_10695.
* dGMP <=> dGDP. ATP + dGMP <=> ADP + dGDP (R02090, EC 2.7.4.8). Catalysed by guanylate kinase: gmk.
* Uracil => UMP. UMP + Diphosphate <=> Uracil + 5-Phospho-alpha-D-ribose 1-diphosphate (R00966, EC 2.4.2.9). Catalysed by uracil phosphoribosyltransferase: upp (F92_08420).
* Uridine => UMP. ATP + Uridine <=> ADP + UMP (R00964, EC 2.7.1.48). Catalysed by uridine kinase: F92_08495.
* Uridine => UMP. GTP + Uridine <=> GDP + UMP (R00968, EC 2.7.1.48). Catalysed by uridine kinase: F92_08495.
* Uridine <=> Uracil. Uridine + Orthophosphate <=> Uracil + alpha-D-Ribose 1-phosphate (R01876, EC 2.4.2.3). Catalysed by uridine phosphorylase: F92_08255.
* Cytidine => CMP. ATP + Cytidine <=> ADP + CMP (R00513, EC 2.7.1.48). Catalysed by uridine kinase: F92_08495.
* CMP <=> CDP. ATP + CMP <=> ADP + CDP (R00512, EC 2.7.4.25). Catalysed by CMP/dCMP kinase: cmk (F92_05620).
* Cytidine => CMP. GTP + Cytidine <=> GDP + CMP (R00517, EC 2.7.1.48). Catalysed by uridine kinase: F92_08495.
* Cytidine => Uridine. Cytidine + H2O <=> Uridine + Ammonia (R01878, EC 3.5.4.5). Catalysed by cytidine deaminase: F92_08260.
* dUMP => dUDP. ATP + dUMP <=> ADP + dUDP (R02098, EC 2.7.4.9). Catalysed by dTMP kinase: tmk.
* Deoxyuridine => dUMP. ATP + Deoxyuridine <=> ADP + dUMP (R02099, EC 2.7.1.21). Catalysed by thymidine kinase: F92_04915.
* dCMP <=> dCDP. ATP + dCMP <=> ADP + dCDP (R01665, EC 2.7.4.25). Catalysed by CMP/dCMP kinase: cmk.
* Deoxycytidine => Deoxyuridine. Deoxycytidine + H2O <=> Deoxyuridine + Ammonia (R02485, EC 3.5.4.5). Catalysed by cytidine deaminase: F92_08260.
* dCTP => dUTP. dCTP + H2O <=> dUTP + Ammonia (R02325, EC 3.5.4.13). Catalysed by dCTP deaminase: dcd (F92_06685).
* Thymidine => dTMP. ATP + Thymidine <=> ADP + dTMP (R01567, EC 2.7.1.21). Catalysed by thymidine kinase: F92_04915.
* Adenosine <=> Adenine. Adenosine + Orthophosphate <=> Adenine + alpha-D-Ribose 1-phosphate (R01561, EC 2.4.2.1). Catalysed by purine-nucleoside phosphorylase: F92_08135; purine-nucleoside/S-methyl-5'-thioadenosine phosphorylase / adenosine deaminase: F92_04840.
* Xanthine => Xanthosine 5'-phosphate. Xanthosine 5'-phosphate + Diphosphate <=> Xanthine + 5-Phospho-alpha-D-ribose 1-diphosphate (R02142, EC 2.4.2.8). Catalysed by hypoxanthine phosphoribosyltransferase: F92_10695.
* Xanthosine <=> Xanthine. Xanthosine + Orthophosphate <=> Xanthine + alpha-D-Ribose 1-phosphate (R02297, EC 2.4.2.1). Catalysed by purine-nucleoside phosphorylase: F92_08135.
* XTP => Xanthosine 5'-phosphate. XTP + H2O <=> Xanthosine 5'-phosphate + Diphosphate (R02720, EC 3.6.1.66). Catalysed by XTP/dITP diphosphohydrolase: F92_02990.
* dIDP <=> dITP. ATP + dIDP <=> ADP + dITP (R03530, EC 2.7.4.6). Catalysed by nucleoside-diphosphate kinase: ndk.
* dITP => 2'-Deoxyinosine 5'-phosphate. dITP + H2O <=> 2'-Deoxyinosine 5'-phosphate + Diphosphate (R03531, EC 3.6.1.66). Catalysed by XTP/dITP diphosphohydrolase: F92_02990.
* Deoxyinosine <=> Hypoxanthine. Deoxyinosine + Orthophosphate <=> Hypoxanthine + 2-Deoxy-D-ribose 1-phosphate (R02748, EC 2.4.2.1). Catalysed by purine-nucleoside phosphorylase: F92_08135.
* IDP <=> ITP. ATP + IDP <=> ADP + ITP (R00722, EC 2.7.4.6). Catalysed by nucleoside-diphosphate kinase: ndk.
* dAMP <=> dADP. ATP + dAMP <=> ADP + dADP (R01547, EC 2.7.4.3). Catalysed by adenylate kinase: adk.
* Deoxyadenosine => Deoxyinosine. Deoxyadenosine + H2O <=> Deoxyinosine + Ammonia (R02556, EC 3.5.4.4). Catalysed by adenosine deaminase: F92_07740.
* Deoxyadenosine <=> Adenine. Deoxyadenosine + Orthophosphate <=> Adenine + 2-Deoxy-D-ribose 1-phosphate (R02557, EC 2.4.2.1). Catalysed by purine-nucleoside phosphorylase: F92_08135.

[Modules complete in this genome]
* Adenine ribonucleotide biosynthesis, IMP => ADP,ATP (M00049)
* Guanine ribonucleotide biosynthesis, IMP => GDP,GTP (M00050)
* Pyrimidine ribonucleotide biosynthesis, UMP => UDP/UTP,CDP/CTP (M00052)
